SRR9220405.asm1 (Gibbons-Lab/2021_microbiome_course_data): Glycerophospholipid metabolism (part 2 of 2)
Organism: an organism or community that the file does not name
161 reactions and 29 genes.
The model file names no subsystems; reactions are grouped by the subsystem or pathway that their identifiers have in BiGG, VMH, KEGG or MetaCyc, so a group may be only a fragment of its pathway.

83. Lysophospholipase L2 (2-acylglycerophosphoglycerol, n-C16:1) (LPLIPAL2G161)
   2-Acyl-sn-glycero-3-phosphoglycerol (n-C16:1) + H2O -> Glycerophosphoglycerol + H+ + Hexadecenoate (n-C16:1)  (cytosol)
   Genes: k141_127_24

84. Phosphatidylglycerol phosphate phosphatase (periplasm, n-C14:0) (PGPP120pp), EC 3.1.3.27
   H2O + Phosphatidylglycerophosphate (didodecanoyl, n-C12:0) -> Phosphatidylglycerol (didodecanoyl, n-C12:0) + Phosphate  (periplasm)
   Genes: k141_175_76 or k141_18_27

85. Cardiolipin synthase (periplasmic, n-C12:0) (CLPNS120pp)
   2 Phosphatidylglycerol (didodecanoyl, n-C12:0) <-> Cardiolipin (tetradodecanoyl, n-C12:0) + Glycerol  (periplasm)
   Genes: k141_145_39 or k141_19_10 or k141_35_17

86. Cardiolipin hydrolase (periplasm, n-C12:0) (CLPNH120pp)
   Cardiolipin (tetradodecanoyl, n-C12:0) + H2O -> H+ + 1,2-didodecanoyl-sn-glycerol 3-phosphate + Phosphatidylglycerol (didodecanoyl, n-C12:0)  (periplasm)

87. Phospholipase A1 (phosphatidate, n-C12:0) (periplasm) (PLIPA1A120pp), EC 3.1.1.32
   H2O + 1,2-didodecanoyl-sn-glycerol 3-phosphate -> 2-dodecanoyl-sn-glycerol 3-phosphate + Dodecanoate (n-C12:0)  (periplasm)
   Genes: k141_127_28

88. Phospholipase A2 (phosphatidate, n-C12:0) (periplasm) (PLIPA2A120pp), EC 3.1.1.4
   H2O + 1,2-didodecanoyl-sn-glycerol 3-phosphate -> 1-dodecanoyl-sn-glycerol 3-phosphate + Dodecanoate (n-C12:0) + H+  (periplasm)
   Genes: k141_127_28

89. Lysophospholipase L1 (2-acylglycerophosphotidate, n-C12:0) (periplasm) (LPLIPAL1A120pp), EC 3.1.1.5
   1-dodecanoyl-sn-glycerol 3-phosphate + H2O -> Dodecanoate (n-C12:0) + Glycerol 3-phosphate + H+  (periplasm)
   Genes: k141_28_12

90. Phospholipase A1 (phosphatidylglycerol, n-C12:0) (periplasm) (PLIPA1G120pp)
   H2O + Phosphatidylglycerol (didodecanoyl, n-C12:0) -> 2-Acyl-sn-glycero-3-phosphoglycerol (n-C12:0) + Dodecanoate (n-C12:0) + H+  (periplasm)
   Genes: k141_127_28

91. Phospholipase A2 (phosphatidylglycerol, n-C12:0) (periplasm) (PLIPA2G120pp)
   H2O + Phosphatidylglycerol (didodecanoyl, n-C12:0) -> 1-Acyl-sn-glycero-3-phosphoglycerol (n-C12:0) + Dodecanoate (n-C12:0) + H+  (periplasm)
   Genes: k141_127_28

92. Lysophospholipase L1 (2-acylglycerophosphoglycerol, n-C12:0) (periplasm) (LPLIPAL1G120pp)
   1-Acyl-sn-glycero-3-phosphoglycerol (n-C12:0) + H2O -> Dodecanoate (n-C12:0) + Glycerophosphoglycerol + H+  (periplasm)
   Genes: k141_28_12

93. Glycerophosphodiester phosphodiesterase (Glycerophosphoglycerol) (GPDDA4pp), EC 3.1.4.46
   Glycerophosphoglycerol + H2O -> Glycerol 3-phosphate + Glycerol + H+  (periplasm)
   Genes: k141_176_174

94. Cardiolipin synthase (periplasmic, n-C14:0) (CLPNS140pp)
   2 Phosphatidylglycerol (ditetradecanoyl, n-C14:0) <-> Cardiolipin (tetratetradecanoyl, n-C14:0) + Glycerol  (periplasm)
   Genes: k141_145_39 or k141_19_10 or k141_35_17

95. Cardiolipin hydrolase (periplasm, n-C14:0) (CLPNH140pp)
   Cardiolipin (tetratetradecanoyl, n-C14:0) + H2O -> H+ + 1,2-ditetradecanoyl-sn-glycerol 3-phosphate + Phosphatidylglycerol (ditetradecanoyl, n-C14:0)  (periplasm)

96. Phosphatidate phosphatase (periplasmic, n-C14:0) (PAPA140pp)
   H2O + 1,2-ditetradecanoyl-sn-glycerol 3-phosphate -> 1,2-Diacyl-sn-glycerol (ditetradecanoyl, n-C14:0) + Phosphate  (periplasm)
   Genes: k141_18_27

97. Phospholipase A1 (phosphatidylglycerol, n-C14:0) (periplasm) (PLIPA1G140pp)
   H2O + Phosphatidylglycerol (ditetradecanoyl, n-C14:0) -> 2-Acyl-sn-glycero-3-phosphoglycerol (n-C14:0) + H+ + Tetradecanoate (n-C14:0)  (periplasm)
   Genes: k141_127_28

98. Cardiolipin synthase (periplasmic, n-C14:1) (CLPNS141pp)
   2 Phosphatidylglycerol (ditetradec-7-enoyl, n-C14:1) <-> Cardiolipin (tetratetradec-7-enoyl, n-C14:1) + Glycerol  (periplasm)
   Genes: k141_145_39 or k141_19_10 or k141_35_17

99. Cardiolipin hydrolase (periplasm, n-C14:1) (CLPNH141pp)
   Cardiolipin (tetratetradec-7-enoyl, n-C14:1) + H2O -> H+ + 1,2-ditetradec-7-enoyl-sn-glycerol 3-phosphate + Phosphatidylglycerol (ditetradec-7-enoyl, n-C14:1)  (periplasm)

100. Phospholipase A1 (phosphatidate, n-C14:1) (periplasm) (PLIPA1A141pp), EC 3.1.1.32
   H2O + 1,2-ditetradec-7-enoyl-sn-glycerol 3-phosphate -> 2-tetradec-7-enoyl-sn-glycerol 3-phosphate + Tetradecenoate (n-C14:1)  (periplasm)
   Genes: k141_127_28

101. Phospholipase A2 (phosphatidate, n-C14:1) (periplasm) (PLIPA2A141pp), EC 3.1.1.4
   H2O + 1,2-ditetradec-7-enoyl-sn-glycerol 3-phosphate -> 1-tetradec-7-enoyl-sn-glycerol 3-phosphate + H+ + Tetradecenoate (n-C14:1)  (periplasm)
   Genes: k141_127_28

102. Lysophospholipase L1 (2-acylglycerophosphotidate, n-C14:1) (periplasm) (LPLIPAL1A141pp), EC 3.1.1.5
   1-tetradec-7-enoyl-sn-glycerol 3-phosphate + H2O -> Glycerol 3-phosphate + H+ + Tetradecenoate (n-C14:1)  (periplasm)
   Genes: k141_28_12

103. Phospholipase A1 (phosphatidylglycerol, n-C14:1) (periplasm) (PLIPA1G141pp)
   H2O + Phosphatidylglycerol (ditetradec-7-enoyl, n-C14:1) -> 2-Acyl-sn-glycero-3-phosphoglycerol (n-C14:1) + H+ + Tetradecenoate (n-C14:1)  (periplasm)
   Genes: k141_127_28

104. Phospholipase A2 (phosphatidylglycerol, n-C14:1) (periplasm) (PLIPA2G141pp)
   H2O + Phosphatidylglycerol (ditetradec-7-enoyl, n-C14:1) -> 1-Acyl-sn-glycero-3-phosphoglycerol (n-C14:1) + H+ + Tetradecenoate (n-C14:1)  (periplasm)
   Genes: k141_127_28

105. Lysophospholipase L1 (2-acylglycerophosphoglycerol, n-C14:1) (periplasm) (LPLIPAL1G141pp)
   1-Acyl-sn-glycero-3-phosphoglycerol (n-C14:1) + H2O -> Glycerophosphoglycerol + H+ + Tetradecenoate (n-C14:1)  (periplasm)
   Genes: k141_28_12

106. Cardiolipin synthase (periplasmic, n-C16:0) (CLPNS160pp)
   2 Phosphatidylglycerol (dihexadecanoyl, n-C16:0) <-> Cardiolipin (tetrahexadecanoyl, n-C16:0) + Glycerol  (periplasm)
   Genes: k141_145_39 or k141_19_10 or k141_35_17

107. Cardiolipin hydrolase (periplasm, n-C16:0) (CLPNH160pp)
   Cardiolipin (tetrahexadecanoyl, n-C16:0) + H2O -> H+ + 1,2-dihexadecanoyl-sn-glycerol 3-phosphate + Phosphatidylglycerol (dihexadecanoyl, n-C16:0)  (periplasm)

108. Phosphatidate phosphatase (periplasmic, n-C16:0) (PAPA160pp), EC 3.1.3.4
   H2O + 1,2-dihexadecanoyl-sn-glycerol 3-phosphate -> 1,2-Diacyl-sn-glycerol (dihexadecanoyl, n-C16:0) + Phosphate  (periplasm)
   Genes: k141_18_27

109. Phospholipase A1 (phosphatidylglycerol, n-C16:0) (periplasm) (PLIPA1G160pp)
   H2O + Phosphatidylglycerol (dihexadecanoyl, n-C16:0) -> 2-Acyl-sn-glycero-3-phosphoglycerol (n-C16:0) + H+ + Hexadecanoate (n-C16:0)  (periplasm)
   Genes: k141_127_28

110. Cardiolipin synthase (periplasmic, n-C16:1) (CLPNS161pp)
   2 Phosphatidylglycerol (dihexadec-9-enoyl, n-C16:1) <-> Cardiolipin (tetrahexadec-9-enoyl, n-C16:1) + Glycerol  (periplasm)
   Genes: k141_145_39 or k141_19_10 or k141_35_17

111. Cardiolipin hydrolase (periplasm, n-C16:1) (CLPNH161pp)
   Cardiolipin (tetrahexadec-9-enoyl, n-C16:1) + H2O -> H+ + 1,2-dihexadec-9-enoyl-sn-glycerol 3-phosphate + Phosphatidylglycerol (dihexadec-9-enoyl, n-C16:1)  (periplasm)

112. Phospholipase A1 (phosphatidate, n-C16:1) (periplasm) (PLIPA1A161pp)
   H2O + 1,2-dihexadec-9-enoyl-sn-glycerol 3-phosphate -> 2-hexadec-9-enoyl-sn-glycerol 3-phosphate + Hexadecenoate (n-C16:1)  (periplasm)
   Genes: k141_127_28

113. Phospholipase A2 (phosphatidate, n-C16:1) (periplasm) (PLIPA2A161pp)
   H2O + 1,2-dihexadec-9-enoyl-sn-glycerol 3-phosphate -> 1-hexadec-9-enoyl-sn-glycerol 3-phosphate + H+ + Hexadecenoate (n-C16:1)  (periplasm)
   Genes: k141_127_28

114. Lysophospholipase L1 (2-acylglycerophosphotidate, n-C16:1) (periplasm) (LPLIPAL1A161pp)
   1-hexadec-9-enoyl-sn-glycerol 3-phosphate + H2O -> Glycerol 3-phosphate + H+ + Hexadecenoate (n-C16:1)  (periplasm)
   Genes: k141_28_12

115. Phospholipase A1 (phosphatidylglycerol, n-C16:1) (periplasm) (PLIPA1G161pp)
   H2O + Phosphatidylglycerol (dihexadec-9-enoyl, n-C16:1) -> 2-Acyl-sn-glycero-3-phosphoglycerol (n-C16:1) + H+ + Hexadecenoate (n-C16:1)  (periplasm)
   Genes: k141_127_28

116. Phospholipase A2 (phosphatidylglycerol, n-C16:1) (periplasm) (PLIPA2G161pp)
   H2O + Phosphatidylglycerol (dihexadec-9-enoyl, n-C16:1) -> 1-Acyl-sn-glycero-3-phosphoglycerol (n-C16:1) + H+ + Hexadecenoate (n-C16:1)  (periplasm)
   Genes: k141_127_28

117. Lysophospholipase L1 (2-acylglycerophosphoglycerol, n-C16:1) (periplasm) (LPLIPAL1G161pp)
   1-Acyl-sn-glycero-3-phosphoglycerol (n-C16:1) + H2O -> Glycerophosphoglycerol + H+ + Hexadecenoate (n-C16:1)  (periplasm)
   Genes: k141_28_12

118. Cardiolipin synthase (periplasmic, n-C18:0) (CLPNS180pp)
   2 Phosphatidylglycerol (dioctadecanoyl, n-C18:0) <-> Cardiolipin (tetraoctadecanoyl, n-C18:0) + Glycerol  (periplasm)
   Genes: k141_145_39 or k141_19_10 or k141_35_17

119. Cardiolipin hydrolase (periplasm, n-C18:0) (CLPNH180pp)
   Cardiolipin (tetraoctadecanoyl, n-C18:0) + H2O -> H+ + 1,2-dioctadecanoyl-sn-glycerol 3-phosphate + Phosphatidylglycerol (dioctadecanoyl, n-C18:0)  (periplasm)

120. Phosphatidate phosphatase (periplasmic, n-C18:0) (PAPA180pp)
   H2O + 1,2-dioctadecanoyl-sn-glycerol 3-phosphate -> 1,2-Diacyl-sn-glycerol (dioctadecanoyl, n-C18:0) + Phosphate  (periplasm)
   Genes: k141_18_27

121. Phospholipase A1 (phosphatidylglycerol, n-C18:0) (periplasm) (PLIPA1G180pp)
   H2O + Phosphatidylglycerol (dioctadecanoyl, n-C18:0) -> 2-Acyl-sn-glycero-3-phosphoglycerol (n-C18:0) + H+ + Octadecanoate (n-C18:0)  (periplasm)
   Genes: k141_127_28

122. Cardiolipin synthase (periplasmic, n-C18:1) (CLPNS181pp)
   2 Phosphatidylglycerol (dioctadec-11-enoyl, n-C18:1) <-> Cardiolipin (tetraoctadec-11-enoyl, n-C18:1) + Glycerol  (periplasm)
   Genes: k141_145_39 or k141_19_10 or k141_35_17

123. Cardiolipin hydrolase (periplasm, n-C18:1) (CLPNH181pp)
   Cardiolipin (tetraoctadec-11-enoyl, n-C18:1) + H2O -> H+ + 1,2-dioctadec-11-enoyl-sn-glycerol 3-phosphate + Phosphatidylglycerol (dioctadec-11-enoyl, n-C18:1)  (periplasm)

124. Phosphatidate phosphatase (periplasmic, n-C18:1) (PAPA181pp)
   H2O + 1,2-dioctadec-11-enoyl-sn-glycerol 3-phosphate -> 1,2-Diacyl-sn-glycerol (dioctadec-11-enoyl, n-C18:1) + Phosphate  (periplasm)
   Genes: k141_18_27

125. Phospholipase A1 (phosphatidylglycerol, n-C18:1) (periplasm) (PLIPA1G181pp)
   H2O + Phosphatidylglycerol (dioctadec-11-enoyl, n-C18:1) -> 2-Acyl-sn-glycero-3-phosphoglycerol (n-C18:1) + H+ + Octadecenoate (n-C18:1)  (periplasm)
   Genes: k141_127_28

126. Phosphatidylglycerol phosphate phosphatase (periplasm, n-C14:0) (PGPP140pp)
   H2O + Phosphatidylglycerophosphate (ditetradecanoyl, n-C14:0) -> Phosphatidylglycerol (ditetradecanoyl, n-C14:0) + Phosphate  (periplasm)
   Genes: k141_175_76 or k141_18_27

127. Phosphatidylglycerol phosphate phosphatase (periplasm, n-C14:1) (PGPP141pp)
   H2O + Phosphatidylglycerophosphate (ditetradec-7-enoyl, n-C14:1) -> Phosphatidylglycerol (ditetradec-7-enoyl, n-C14:1) + Phosphate  (periplasm)
   Genes: k141_175_76 or k141_18_27

128. Phosphatidylglycerol phosphate phosphatase (periplasm, n-C16:0) (PGPP160pp), EC 3.1.3.27
   H2O + Phosphatidylglycerophosphate (dihexadecanoyl, n-C16:0) -> Phosphatidylglycerol (dihexadecanoyl, n-C16:0) + Phosphate  (periplasm)
   Genes: k141_175_76 or k141_18_27

129. Phosphatidylglycerol phosphate phosphatase (periplasm, n-C16:1) (PGPP161pp), EC 3.1.3.27
   H2O + Phosphatidylglycerophosphate (dihexadec-9-enoyl, n-C16:1) -> Phosphatidylglycerol (dihexadec-9-enoyl, n-C16:1) + Phosphate  (periplasm)
   Genes: k141_175_76 or k141_18_27

130. Phosphatidylglycerol phosphate phosphatase (periplasm, n-C18:0) (PGPP180pp), EC 3.1.3.27
   H2O + Phosphatidylglycerophosphate (dioctadecanoyl, n-C18:0) -> Phosphatidylglycerol (dioctadecanoyl, n-C18:0) + Phosphate  (periplasm)
   Genes: k141_175_76 or k141_18_27

131. Phosphatidylglycerol phosphate phosphatase (periplasm, n-C18:1) (PGPP181pp), EC 3.1.3.27
   H2O + Phosphatidylglycerophosphate (dioctadec-11-enoyl, n-C18:1) -> Phosphatidylglycerol (dioctadec-11-enoyl, n-C18:1) + Phosphate  (periplasm)
   Genes: k141_175_76 or k141_18_27

132. Phospholipase A1 (phosphatidylethanolamine, n-C12:0) (periplasm) (PLIPA1E120pp)
   H2O + Phosphatidylethanolamine (didodecanoyl, n-C12:0) -> 2-Acyl-sn-glycero-3-phosphoethanolamine (n-C12:0) + Dodecanoate (n-C12:0) + H+  (periplasm)
   Genes: k141_127_28

133. Phospholipase A1 (phosphatidylethanolamine, n-C14:0) (periplasm) (PLIPA1E140pp)
   H2O + Phosphatidylethanolamine (ditetradecanoyl, n-C14:0) -> 2-Acyl-sn-glycero-3-phosphoethanolamine (n-C14:0) + H+ + Tetradecanoate (n-C14:0)  (periplasm)
   Genes: k141_127_28

134. Phospholipase A1 (phosphatidylethanolamine, n-C14:1) (periplasm) (PLIPA1E141pp)
   H2O + Phosphatidylethanolamine (ditetradec-7-enoyl, n-C14:1) -> 2-Acyl-sn-glycero-3-phosphoethanolamine (n-C14:1) + H+ + Tetradecenoate (n-C14:1)  (periplasm)
   Genes: k141_127_28

135. Phospholipase A1 (phosphatidylethanolamine, n-C16:0) (periplasm) (PLIPA1E160pp), EC 3.1.1.32
   H2O + Phosphatidylethanolamine (dihexadecanoyl, n-C16:0) -> 2-Acyl-sn-glycero-3-phosphoethanolamine (n-C16:0) + H+ + Hexadecanoate (n-C16:0)  (periplasm)
   Genes: k141_127_28

136. Phospholipase A1 (phosphatidylethanolamine, n-C16:1) (periplasm) (PLIPA1E161pp)
   H2O + Phosphatidylethanolamine (dihexadec-9enoyl, n-C16:1) -> 2-Acyl-sn-glycero-3-phosphoethanolamine (n-C16:1) + H+ + Hexadecenoate (n-C16:1)  (periplasm)
   Genes: k141_127_28

137. Phospholipase A1 (phosphatidylethanolamine, n-C18:0) (periplasm) (PLIPA1E180pp), EC 3.1.1.32
   H2O + Phosphatidylethanolamine (dioctadecanoyl, n-C18:0) -> 2-Acyl-sn-glycero-3-phosphoethanolamine (n-C18:0) + H+ + Octadecanoate (n-C18:0)  (periplasm)
   Genes: k141_127_28

138. Phospholipase A1 (phosphatidylethanolamine, n-C18:1) (periplasm) (PLIPA1E181pp)
   H2O + Phosphatidylethanolamine (dioctadec-11-enoyl, n-C18:1) -> 2-Acyl-sn-glycero-3-phosphoethanolamine (n-C18:1) + H+ + Octadecenoate (n-C18:1)  (periplasm)
   Genes: k141_127_28

139. Phospholipase A2 (phosphatidylethanolamine, n-C12:0) (periplasm) (PLIPA2E120pp)
   H2O + Phosphatidylethanolamine (didodecanoyl, n-C12:0) -> 1-Acyl-sn-glycero-3-phosphoethanolamine (n-C12:0) + Dodecanoate (n-C12:0) + H+  (periplasm)
   Genes: k141_127_28

140. Lysophospholipase L1 (2-acylglycerophosphoethanolamine, n-C12:0) (periplasm) (LPLIPAL1E120pp)
   1-Acyl-sn-glycero-3-phosphoethanolamine (n-C12:0) + H2O -> Dodecanoate (n-C12:0) + Sn-Glycero-3-phosphoethanolamine + H+  (periplasm)
   Genes: k141_28_12

141. Glycerophosphodiester phosphodiesterase (Glycerophosphoethanolamine) (GPDDA2pp), EC 3.1.4.2, 3.1.4.46
   Sn-Glycero-3-phosphoethanolamine + H2O -> Ethanolamine + Glycerol 3-phosphate + H+  (periplasm)
   Genes: k141_176_174

142. Phospholipase A2 (phosphatidylethanolamine, n-C14:1) (periplasm) (PLIPA2E141pp)
   H2O + Phosphatidylethanolamine (ditetradec-7-enoyl, n-C14:1) -> 1-Acyl-sn-glycero-3-phosphoethanolamine (n-C14:1) + H+ + Tetradecenoate (n-C14:1)  (periplasm)
   Genes: k141_127_28

143. Lysophospholipase L1 (2-acylglycerophosphoethanolamine, n-C14:1) (periplasm) (LPLIPAL1E141pp)
   1-Acyl-sn-glycero-3-phosphoethanolamine (n-C14:1) + H2O -> Sn-Glycero-3-phosphoethanolamine + H+ + Tetradecenoate (n-C14:1)  (periplasm)
   Genes: k141_28_12

144. Phospholipase A2 (phosphatidylethanolamine, n-C16:1) (periplasm) (PLIPA2E161pp)
   H2O + Phosphatidylethanolamine (dihexadec-9enoyl, n-C16:1) -> 1-Acyl-sn-glycero-3-phosphoethanolamine (n-C16:1) + H+ + Hexadecenoate (n-C16:1)  (periplasm)
   Genes: k141_127_28

145. Lysophospholipase L1 (2-acylglycerophosphoethanolamine, n-C16:1) (periplasm) (LPLIPAL1E161pp)
   1-Acyl-sn-glycero-3-phosphoethanolamine (n-C16:1) + H2O -> Sn-Glycero-3-phosphoethanolamine + H+ + Hexadecenoate (n-C16:1)  (periplasm)
   Genes: k141_28_12

146. CDP-Diacylglycerol pyrophostatase (n-C14:0) (CDAPPA140), EC 3.6.1.26
   CDP-1,2-ditetradecanoylglycerol + H2O -> CMP + 2 H+ + 1,2-ditetradecanoyl-sn-glycerol 3-phosphate  (cytosol)
   Genes: k141_121_85

147. CDP-diacylglycerol synthetase (n-C14:0) (DASYN140), EC 2.7.7.41
   CTP + H+ + 1,2-ditetradecanoyl-sn-glycerol 3-phosphate -> CDP-1,2-ditetradecanoylglycerol + Diphosphate  (cytosol)
   Genes: k141_138_198 or k141_18_98

148. Phosphatidate phosphatase (n-C14:0) (PAPA140)
   H2O + 1,2-ditetradecanoyl-sn-glycerol 3-phosphate -> 1,2-Diacyl-sn-glycerol (ditetradecanoyl, n-C14:0) + Phosphate  (cytosol)
   Genes: k141_18_27

149. Diacylglycerol kinase (n-C14:0) (DAGK140)
   1,2-Diacyl-sn-glycerol (ditetradecanoyl, n-C14:0) + ATP -> ADP + H+ + 1,2-ditetradecanoyl-sn-glycerol 3-phosphate  (cytosol)
   Genes: k141_59_37

150. CDP-Diacylglycerol pyrophostatase (n-C16:0) (CDAPPA160), EC 3.6.1.26
   CDP-1,2-dihexadecanoylglycerol + H2O -> CMP + 2 H+ + 1,2-dihexadecanoyl-sn-glycerol 3-phosphate  (cytosol)
   Genes: k141_121_85

151. CDP-diacylglycerol synthetase (n-C16:0) (DASYN160), EC 2.7.7.41
   CTP + H+ + 1,2-dihexadecanoyl-sn-glycerol 3-phosphate -> CDP-1,2-dihexadecanoylglycerol + Diphosphate  (cytosol)
   Genes: k141_138_198 or k141_18_98

152. Phosphatidate phosphatase (n-C16:0) (PAPA160), EC 3.1.3.4
   H2O + 1,2-dihexadecanoyl-sn-glycerol 3-phosphate -> 1,2-Diacyl-sn-glycerol (dihexadecanoyl, n-C16:0) + Phosphate  (cytosol)
   Genes: k141_18_27

153. Diacylglycerol kinase (n-C16:0) (DAGK160), EC 2.7.1.107
   1,2-Diacyl-sn-glycerol (dihexadecanoyl, n-C16:0) + ATP -> ADP + H+ + 1,2-dihexadecanoyl-sn-glycerol 3-phosphate  (cytosol)
   Genes: k141_176_20 or k141_59_37

154. CDP-Diacylglycerol pyrophostatase (n-C18:0) (CDAPPA180), EC 3.6.1.26
   CDP-1,2-dioctadecanoylglycerol + H2O -> CMP + 2 H+ + 1,2-dioctadecanoyl-sn-glycerol 3-phosphate  (cytosol)
   Genes: k141_121_85

155. CDP-diacylglycerol synthetase (n-C18:0) (DASYN180), EC 2.7.7.41
   CTP + H+ + 1,2-dioctadecanoyl-sn-glycerol 3-phosphate -> CDP-1,2-dioctadecanoylglycerol + Diphosphate  (cytosol)
   Genes: k141_138_198 or k141_18_98

156. Phosphatidate phosphatase (n-C18:0) (PAPA180)
   H2O + 1,2-dioctadecanoyl-sn-glycerol 3-phosphate -> 1,2-Diacyl-sn-glycerol (dioctadecanoyl, n-C18:0) + Phosphate  (cytosol)
   Genes: k141_18_27

157. Diacylglycerol kinase (n-C18:0) (DAGK180)
   1,2-Diacyl-sn-glycerol (dioctadecanoyl, n-C18:0) + ATP -> ADP + H+ + 1,2-dioctadecanoyl-sn-glycerol 3-phosphate  (cytosol)
   Genes: k141_59_37

158. CDP-Diacylglycerol pyrophostatase (n-C18:1) (CDAPPA181), EC 3.6.1.26
   CDP-1,2-dioctadec-11-enoylglycerol + H2O -> CMP + 2 H+ + 1,2-dioctadec-11-enoyl-sn-glycerol 3-phosphate  (cytosol)
   Genes: k141_121_85

159. CDP-diacylglycerol synthetase (n-C18:1) (DASYN181), EC 2.7.7.41
   CTP + H+ + 1,2-dioctadec-11-enoyl-sn-glycerol 3-phosphate -> CDP-1,2-dioctadec-11-enoylglycerol + Diphosphate  (cytosol)
   Genes: k141_138_198 or k141_18_98

160. Phosphatidate phosphatase (n-C18:1) (PAPA181)
   H2O + 1,2-dioctadec-11-enoyl-sn-glycerol 3-phosphate -> 1,2-Diacyl-sn-glycerol (dioctadec-11-enoyl, n-C18:1) + Phosphate  (cytosol)
   Genes: k141_18_27

161. Diacylglycerol kinase (n-C18:1) (DAGK181)
   1,2-Diacyl-sn-glycerol (dioctadec-11-enoyl, n-C18:1) + ATP -> ADP + H+ + 1,2-dioctadec-11-enoyl-sn-glycerol 3-phosphate  (cytosol)
   Genes: k141_59_37